ABC transporters - Geobacillus sp. Y4.1MC1
KEGG pathway gmc02010
Organism: Geobacillus sp. Y4.1MC1 (Prokaryotes > Bacteria > Bacilli > Geobacillus)
The steps and any description are KEGG's general ones. This genome's genes are matched to them by orthology.
Only part of this genome's gene assignments is listed here.
Class: Environmental Information Processing > Membrane transport

## Interactions and regulation (reference wiring, genes placed by orthology)
Key: -> activation, -| inhibition, => induced expression, =| repressed expression, --- binding, -+- dissociation, ..> indirect effect, -/- lost interaction, ... state change.
Orthophosphate is linked to GY4MC1_1111 [pstB] (relation type not given)
Taurine is linked to the complex of GY4MC1_2371 [tauB] + GY4MC1_2370 [tauA] (relation type not given)
Alkanesulfonate is linked to the complex of GY4MC1_0244 [ssuB]/GY4MC1_0883 [ssuB]/GY4MC1_2571 [ssuB] + GY4MC1_0884 [ssuA] (relation type not given)
L-Aspartate/L-Glutamate/L-Glutamine is linked to GY4MC1_2245 [peb1C] (relation type not given)
Spermidine/Putrescine is linked to GY4MC1_3438 [potA] (relation type not given)
L-Cystine is linked to GY4MC1_3179 [tcyC] (relation type not given)
L-Cystine is linked to the complex of GY4MC1_3479 [tcyN] + GY4MC1_3481 [tcyL] (relation type not given)
L-Arginine/L-Lysine/L-Histidine is linked to GY4MC1_1215 [artR] (relation type not given)
L-Valine/L-Leucine/L-Isoleucine is linked to the complex of GY4MC1_0476 [livF] + GY4MC1_0472 [livK] (relation type not given)
D-Methionine is linked to the complex of GY4MC1_0502 [metN] + GY4MC1_0504 [metQ]/GY4MC1_1576 [metQ] (relation type not given)
Oligopeptide is linked to the complex of GY4MC1_3034 [oppF] + GY4MC1_3035 [oppD] + GY4MC1_2198 [oppB] + GY4MC1_3038 [oppA] (relation type not given)
Adenosine/Inosine/Uridine is linked to GY4MC1_2621 [nupB] (relation type not given)
Zinc cation is linked to GY4MC1_1095 [znuC] (relation type not given)
D-Xylose is linked to GY4MC1_2186 [xylG] (relation type not given)
AI-2/D-Ribose/D-Xylose is linked to GY4MC1_0216 [rbsA] (relation type not given)
Cobalt ion is linked to the complex of GY4MC1_2095 [cbiQ]/GY4MC1_2234 [cbiQ] + GY4MC1_2233 [cbiM] + GY4MC1_2235 [cbiO] (relation type not given)
Nickel is linked to the complex of GY4MC1_2095 [cbiQ]/GY4MC1_2234 [cbiQ] + GY4MC1_2233 [cbiM] + GY4MC1_2235 [cbiO] (relation type not given)
sn-Glycerol 3-phosphate is linked to GY4MC1_2379 [ugpC] (relation type not given)

## Genes
GY4MC1_0476: ABC transporter related protein [K01996]
GY4MC1_0472: Extracellular ligand-binding receptor [K01999]
GY4MC1_2235: ABC transporter related protein [K02006]
GY4MC1_2233: cobalamin (vitamin B12) biosynthesis CbiM protein [K02007]
GY4MC1_2095: cobalt ABC transporter, inner membrane subunit CbiQ [K02008]
GY4MC1_2234: cobalt ABC transporter, inner membrane subunit CbiQ [K02008]
GY4MC1_1111: phosphate ABC transporter, ATPase subunit [K02036; EC 7.3.2.1]
GY4MC1_0502: ABC transporter related protein [K02071]
GY4MC1_0504: NLPA lipoprotein [K02073]
GY4MC1_1576: NLPA lipoprotein [K02073]
GY4MC1_2379: ABC transporter related protein [K05816; EC 7.6.2.10]
GY4MC1_0215: RbsD or FucU transport [K06726; EC 5.4.99.62]
GY4MC1_0373: protein of unknown function DUF214 [K09811]
GY4MC1_0372: cell division ATP-binding protein FtsE [K09812]
GY4MC1_1095: ABC transporter related protein [K09817; EC 7.2.2.20]
GY4MC1_3179: ABC transporter related protein [K10010; EC 7.4.2.1]
GY4MC1_2245: ABC transporter related protein [K10041; EC 7.4.2.1]
GY4MC1_0216: ABC transporter related protein [K10441; EC 7.5.2.7]
GY4MC1_2186: ABC transporter related protein [K10545; EC 7.5.2.10]
GY4MC1_3034: oligopeptide/dipeptide ABC transporter, ATPase subunit [K10823]
GY4MC1_2371: ABC transporter related protein [K10831; EC 7.6.2.7]
GY4MC1_3438: spermidine\/putrescine ABC transporter ATPase subunit [K11072; EC 7.6.2.11]
GY4MC1_2370: aliphatic sulfonates family ABC transporter, periplasmic ligand-binding protein [K15551]
GY4MC1_0884: aliphatic sulfonates family ABC transporter, periplasmic ligand-binding protein [K15553]
GY4MC1_0244: ABC transporter related protein [K15555; EC 7.6.2.14]
GY4MC1_0883: ABC transporter related protein [K15555; EC 7.6.2.14]
GY4MC1_2571: ABC transporter related protein [K15555; EC 7.6.2.14]
GY4MC1_3038: extracellular solute-binding protein family 5 [K15580]
GY4MC1_2198: binding-protein-dependent transport systems inner membrane component [K15581]
GY4MC1_3035: oligopeptide/dipeptide ABC transporter, ATPase subunit [K15583]
GY4MC1_3481: polar amino acid ABC transporter, inner membrane subunit [K16958]
GY4MC1_3479: ABC transporter related protein [K16960; EC 7.4.2.1]
GY4MC1_3520: ABC transporter related protein [K18104; EC 7.6.2.2]
GY4MC1_1734: ABC transporter transmembrane region [K18887]
GY4MC1_1735: ABC transporter transmembrane region [K18888]
GY4MC1_3914: hypothetical protein [K20461]
GY4MC1_1215: ABC transporter related protein [K23060; EC 7.4.2.1]
GY4MC1_2621: inner-membrane translocator [K23535]
